Thiamine metabolism - Paenibacillus sp. RUD330
KEGG pathway prud00730
Organism: Paenibacillus sp. RUD330 (Prokaryotes > Bacteria > Bacilli > Paenibacillus)
Projected from a reference pathway through KEGG orthologs, so not all of it need apply to this organism.
Only part of this genome's gene assignments is listed here.
Class: Metabolism > Metabolism of cofactors and vitamins

Reactions
Adenylyl-[sulfur-carrier protein] => Thiocarboxy-[sulfur-carrier protein]. [Enzyme]-S-sulfanylcysteine + Adenylyl-[sulfur-carrier protein] + Reduced acceptor <=> AMP + Thiocarboxy-[sulfur-carrier protein] + [Enzyme]-cysteine + Acceptor (R07461, EC 2.8.1.4). Catalysed by tRNA uracil 4-sulfurtransferase: thiI (CIC07_07380).
Aminoimidazole ribotide => 4-Amino-2-methyl-5-(phosphooxymethyl)pyrimidine. Aminoimidazole ribotide + S-Adenosyl-L-methionine <=> 4-Amino-2-methyl-5-(phosphooxymethyl)pyrimidine + 5'-Deoxyadenosine + L-Methionine + Formate + CO (R03472, EC 4.1.99.17). Catalysed by phosphomethylpyrimidine synthase: thiC (CIC07_24745).
4-Amino-5-hydroxymethyl-2-methylpyrimidine diphosphate + 2-(2-Carboxy-4-methylthiazol-5-yl)ethyl phosphate => Thiamin monophosphate. 4-Amino-5-hydroxymethyl-2-methylpyrimidine diphosphate + 2-(2-Carboxy-4-methylthiazol-5-yl)ethyl phosphate <=> Thiamin monophosphate + Diphosphate + CO2 (R10712, EC 2.5.1.3). Catalysed by thiamine-phosphate pyrophosphorylase: thiE (CIC07_24755).
Glycine => Iminoglycine. Glycine + Oxygen <=> Iminoglycine + Hydrogen peroxide (R07463, EC 1.4.3.19). Catalysed by glycine oxidase: thiO (CIC07_24765).
Thiamin monophosphate => Thiamine. Thiamin monophosphate + H2O <=> Thiamine + Orthophosphate (R02135, EC 3.1.3.100). Catalysed by ribosome biogenesis GTPase / thiamine phosphate phosphatase: rsgA (CIC07_06490), rsgA (CIC07_14135).
4-Amino-5-hydroxymethyl-2-methylpyrimidine diphosphate + 4-Methyl-5-(2-phosphooxyethyl)thiazole => Thiamin monophosphate. 4-Amino-5-hydroxymethyl-2-methylpyrimidine diphosphate + 4-Methyl-5-(2-phosphooxyethyl)thiazole <=> Diphosphate + Thiamin monophosphate (R03223, EC 2.5.1.3). Catalysed by thiamine-phosphate pyrophosphorylase: thiE.
Thiamin diphosphate => Thiamin monophosphate. Thiamin diphosphate + H2O <=> Thiamin monophosphate + Orthophosphate (R00615, EC 3.6.1.-). Catalysed by ribosome biogenesis GTPase / thiamine phosphate phosphatase: rsgA.
Thiamin diphosphate => Thiamin triphosphate. Thiamin diphosphate + ADP <=> Thiamin triphosphate + AMP (R11319, EC 2.7.4.3). Catalysed by adenylate kinase: CIC07_20350.
[Enzyme]-cysteine + L-Cysteine => [Enzyme]-S-sulfanylcysteine. [Enzyme]-cysteine + L-Cysteine <=> [Enzyme]-S-sulfanylcysteine + L-Alanine (R07460, EC 2.8.1.7). Catalysed by cysteine desulfurase: CIC07_09080.
